halo_metacyc_kegg (Halo-GEM): formaldehyde oxidation VII (THF pathway)
Organism: an organism that the file does not name
3 reactions and 5 genes.

reaction | equation | compartment | EC | gene rule | PMID
METHYLENETHFDEHYDROG-NADP-RXN: NADP-dependent methylenetetrahydrofolate dehydrogenase;NADP+-dependent methylenetetrahydrofolate dehydrogenase;NADP-dependent methylene tetrahydrofolate dehydrogenase;5,10-methylenetetrahydrofolate:NADP+ oxidoreductase | (-)CH2H4folate + NADP+ ⇌ 5-10-METHENYL-THF-GLU-N + NADPH | system | 1.5.1.5 | TD01GL000567 or TD01GL001900 | -
METHENYLTHFCYCLOHYDRO-RXN: methenyltetrahydrofolate cyclohydrolase;methenyl tetrahydrofolate cyclohydrolase;5,10-methenyl-tetrahydropteroyl-[gamma-Glu] 5-hydrolase (decyclizing);5,10-methenyltetrahydrofolate 5-hydrolase (decyclizing) | 5-10-METHENYL-THF-GLU-N + H2O ⇌ FORMYL-THF-GLU-N + H+ | system | 3.5.4.9 | TD01GL000567 or TD01GL001900 | -
FORMYLTHFDEFORMYL-RXN: 10-formyltetrahydrofolate hydrolase;formyltetrahydrofolate deformylase | FORMYL-THF-GLU-N + H2O → formate + H+ + H4PteGlun | system | 3.5.1.10 | TD01GL000428 or TD01GL000566 or TD01GL001675 | -

Genes: TD01GL000567, TD01GL001900, TD01GL000428, TD01GL000566, TD01GL001675